# Biosynthesis of secondary metabolites - Erythranthe guttata (spotted monkey flower) (part 2 of 5)
KEGG pathway egt01110
Organism: Erythranthe guttata (spotted monkey flower) (Eukaryotes > Plants > Eudicots > Lopseed family)
Derived from the reference map by orthology, which does not show that the pathway is active here.

[Lysine biosynthesis, DAP aminotransferase pathway, aspartate => lysine (module M00527, complete in this genome)]
(2) 4-Phospho-L-aspartate <=> L-Aspartate 4-semialdehyde. L-Aspartate 4-semialdehyde + Orthophosphate + NADP+ <=> 4-Phospho-L-aspartate + NADPH + H+ (R02291, EC 1.2.1.11). Catalysed by aspartate-semialdehyde dehydrogenase: 105966119.
(3) L-Aspartate 4-semialdehyde <=> (2S,4S)-4-Hydroxy-2,3,4,5-tetrahydrodipicolinate. L-Aspartate 4-semialdehyde + Pyruvate <=> (2S,4S)-4-Hydroxy-2,3,4,5-tetrahydrodipicolinate + H2O (R10147, EC 4.3.3.7). Catalysed by 4-hydroxy-tetrahydrodipicolinate synthase: 105954441, 105955952.
(4) (2S,4S)-4-Hydroxy-2,3,4,5-tetrahydrodipicolinate <=> 2,3,4,5-Tetrahydrodipicolinate. 2,3,4,5-Tetrahydrodipicolinate + NAD+ + H2O <=> (2S,4S)-4-Hydroxy-2,3,4,5-tetrahydrodipicolinate + NADH + H+ (R04198, EC 1.17.1.8). Catalysed by 4-hydroxy-tetrahydrodipicolinate reductase: 105953751, 105968894. Alternatively: 2,3,4,5-Tetrahydrodipicolinate + NADP+ + H2O <=> (2S,4S)-4-Hydroxy-2,3,4,5-tetrahydrodipicolinate + NADPH + H+ (R04199, EC 1.17.1.8). Catalysed by 4-hydroxy-tetrahydrodipicolinate reductase: 105953751, 105968894.
(5) 2,3,4,5-Tetrahydrodipicolinate <=> LL-2,6-Diaminoheptanedioate. LL-2,6-Diaminoheptanedioate + 2-Oxoglutarate <=> 2,3,4,5-Tetrahydrodipicolinate + L-Glutamate + H2O (R07613, EC 2.6.1.83). Catalysed by LL-diaminopimelate aminotransferase: AGD2 (105949602), 105952683, 105960120, 105960145.
(6) LL-2,6-Diaminoheptanedioate <=> meso-2,6-Diaminoheptanedioate (R02735, EC 5.1.1.7). Catalysed by diaminopimelate epimerase: 105952919, 105968069.
(7) meso-2,6-Diaminoheptanedioate <=> L-Lysine. meso-2,6-Diaminoheptanedioate <=> L-Lysine + CO2 (R00451, EC 4.1.1.20). Catalysed by diaminopimelate decarboxylase: 105952049.

[Ascorbate biosynthesis, plants, fructose-6P => ascorbate (module M00114, complete in this genome)]
(1) D-Fructose 6-phosphate <=> D-Mannose 6-phosphate. D-Mannose 6-phosphate <=> D-Fructose 6-phosphate (R00772, EC 5.3.1.8). Catalysed by mannose-6-phosphate isomerase: 105961306, 105974199.
(2) D-Mannose 6-phosphate <=> D-Mannose 1-phosphate (R01818, EC 5.4.2.8). Catalysed by phosphomannomutase: PMM (105960539).
(3) D-Mannose 1-phosphate <=> GDP-mannose. GTP + D-Mannose 1-phosphate <=> Diphosphate + GDP-mannose (R00885, EC 2.7.7.13). Catalysed by mannose-1-phosphate guanylyltransferase: 105952191, 105968903, 105971371, CYT1 (105977628).
(4) GDP-mannose <=> GDP-L-galactose (R00889, EC 5.1.3.18). Catalysed by GDP-D-mannose 3', 5'-epimerase: 105953279, 105973513.
(5) GDP-L-galactose <=> beta-L-Galactose 1-phosphate. GDP-L-galactose + D-Mannose 1-phosphate <=> beta-L-Galactose 1-phosphate + GDP-mannose (R07678, EC 2.7.7.69). Catalysed by GDP-L-galactose phosphorylase: VTC5 (105962045), 105968782.
(6) beta-L-Galactose 1-phosphate <=> L-Galactose. beta-L-Galactose 1-phosphate + H2O <=> L-Galactose + Orthophosphate (R07674, EC 3.1.3.93). Catalysed by inositol-phosphate phosphatase / L-galactose 1-phosphate phosphatase: 105962202, 105973481; inositol-phosphate phosphatase / L-galactose 1-phosphate phosphatase / histidinol-phosphatase: IMPL2.
(7) L-Galactose <=> L-Galactono-1,4-lactone. L-Galactose + NAD+ <=> L-Galactono-1,4-lactone + NADH + H+ (R07675, EC 1.1.1.316). Catalysed by L-galactose dehydrogenase: 105949697.
(8) L-Galactono-1,4-lactone <=> Ascorbate. L-Galactono-1,4-lactone + 2 Ferricytochrome c <=> Ascorbate + 2 Ferrocytochrome c + 2 H+ (R00640, EC 1.3.2.3). Catalysed by L-galactono-1,4-lactone dehydrogenase: GLDH (105949321).

[Gibberellin A12 biosynthesis, plants, GAPP => GA12 (module M00927, complete in this genome)]
(1) Geranylgeranyl diphosphate <=> ent-Copalyl diphosphate (R02068, EC 5.5.1.13). Catalysed by ent-copalyl diphosphate synthase: 105953222, 105954081, 105954116, 105954117, 105975169, 105975177, 105975321, 105975322.
(2) ent-Copalyl diphosphate <=> ent-Kaurene. ent-Copalyl diphosphate <=> ent-Kaurene + Diphosphate (R05092, EC 4.2.3.19). Catalysed by ent-kaurene synthase: 105968700, GA2 (105968701), 105971074.
(3) ent-Kaurene <=> Kaur-16-en-18-ol. ent-Kaurene + [Reduced NADPH---hemoprotein reductase] + Oxygen <=> Kaur-16-en-18-ol + [Oxidized NADPH---hemoprotein reductase] + H2O (R06291, EC 1.14.14.86). Catalysed by ent-kaurene oxidase: GA3 (105965462).
(4) Kaur-16-en-18-ol <=> Kaur-16-en-18-al. Kaur-16-en-18-ol + [Reduced NADPH---hemoprotein reductase] + Oxygen <=> Kaur-16-en-18-al + [Oxidized NADPH---hemoprotein reductase] + 2 H2O (R06292, EC 1.14.14.86). Catalysed by ent-kaurene oxidase: GA3.
(5) Kaur-16-en-18-al <=> Kaur-16-en-18-oic acid. Kaur-16-en-18-al + [Reduced NADPH---hemoprotein reductase] + Oxygen <=> Kaur-16-en-18-oic acid + [Oxidized NADPH---hemoprotein reductase] + H2O (R06293, EC 1.14.14.86). Catalysed by ent-kaurene oxidase: GA3.
(6) Kaur-16-en-18-oic acid <=> ent-7alpha-Hydroxykaur-16-en-19-oic acid. Kaur-16-en-18-oic acid + [Reduced NADPH---hemoprotein reductase] + Oxygen <=> ent-7alpha-Hydroxykaur-16-en-19-oic acid + [Oxidized NADPH---hemoprotein reductase] + H2O (R06294, EC 1.14.14.107). Catalysed by ent-kaurenoic acid monooxygenase: 105952437, 105954785.
(7) ent-7alpha-Hydroxykaur-16-en-19-oic acid <=> Gibberellin A12 aldehyde. ent-7alpha-Hydroxykaur-16-en-19-oic acid + [Reduced NADPH---hemoprotein reductase] + Oxygen <=> Gibberellin A12 aldehyde + [Oxidized NADPH---hemoprotein reductase] + 2 H2O (R06295, EC 1.14.14.107). Catalysed by ent-kaurenoic acid monooxygenase: 105952437, 105954785.
(8) Gibberellin A12 aldehyde <=> Gibberellin A12. Gibberellin A12 aldehyde + [Reduced NADPH---hemoprotein reductase] + Oxygen <=> Gibberellin A12 + [Oxidized NADPH---hemoprotein reductase] + H2O (R06297, EC 1.14.14.107). Catalysed by ent-kaurenoic acid monooxygenase: 105952437, 105954785.

[Gibberellin A4/A1 biosynthesis, plants, GA12/GA53 => GA4/GA1 (module M00928, complete in this genome)]
(1) Gibberellin A12 <=> Gibberellin A15 open lactone. Gibberellin A12 + 2-Oxoglutarate + Oxygen <=> Gibberellin A15 open lactone + Succinate + CO2 (R06322, EC 1.14.11.12). Catalysed by gibberellin-44 dioxygenase: 105959881, 105971674, 105974367, GA20OX2 (105977706).
(2) Gibberellin A15 open lactone <=> Gibberellin A24. Gibberellin A15 open lactone + 2-Oxoglutarate + Oxygen <=> Gibberellin A24 + Succinate + CO2 + H2O (R06323, EC 1.14.11.12). Catalysed by gibberellin-44 dioxygenase: 105959881, 105971674, 105974367, GA20OX2.
(3) Gibberellin A24 <=> Gibberellin A9. Gibberellin A24 <=> Gibberellin A9 + CO2 (R06326, EC 1.14.11.12). Catalysed by gibberellin-44 dioxygenase: 105959881, 105971674, 105974367, GA20OX2.
(4) Gibberellin A9 <=> Gibberellin A4. Gibberellin A9 + 2-Oxoglutarate + Oxygen <=> Gibberellin A4 + Succinate + CO2 (R06336, EC 1.14.11.15). Catalysed by gibberellin 3beta-dioxygenase: 105975145, GA3OX2 (105975552).
(5) New starting compound: Gibberellin A53 <=> Gibberellin A44 diacid. Gibberellin A53 + 2-Oxoglutarate + Oxygen <=> Gibberellin A44 diacid + Succinate + CO2 (R05097, EC 1.14.11.12). Catalysed by gibberellin-44 dioxygenase: 105959881, 105971674, 105974367, GA20OX2.
(6) Gibberellin A44 diacid <=> Gibberellin A19. Gibberellin A44 diacid + 2-Oxoglutarate + Oxygen <=> Gibberellin A19 + Succinate + CO2 + H2O (R03806, EC 1.14.11.12). Catalysed by gibberellin-44 dioxygenase: 105959881, 105971674, 105974367, GA20OX2.
(7) Gibberellin A19 <=> Gibberellin A20. Gibberellin A19 + 2 2-Oxoglutarate + 2 Oxygen <=> Gibberellin A20 + 3 CO2 + 2 Succinate + H2O (R03807, EC 1.14.11.12). Catalysed by gibberellin-44 dioxygenase: 105959881, 105971674, 105974367, GA20OX2.
(8) Gibberellin A20 <=> Gibberellin A1. Gibberellin A20 + 2-Oxoglutarate + Oxygen <=> Gibberellin A1 + Succinate + CO2 (R03009, EC 1.14.11.15). Catalysed by gibberellin 3beta-dioxygenase: 105975145, GA3OX2.

[Shikimate pathway, phosphoenolpyruvate + erythrose-4P => chorismate (module M00022, complete in this genome)]
(1) Phosphoenolpyruvate + D-Erythrose 4-phosphate <=> 2-Dehydro-3-deoxy-D-arabino-heptonate 7-phosphate. Phosphoenolpyruvate + D-Erythrose 4-phosphate + H2O <=> 2-Dehydro-3-deoxy-D-arabino-heptonate 7-phosphate + Orthophosphate (R01826, EC 2.5.1.54). Catalysed by 3-deoxy-7-phosphoheptulonate synthase: 105956118, 105958777, 105973015.
(2) 2-Dehydro-3-deoxy-D-arabino-heptonate 7-phosphate <=> 3-Dehydroquinate. 2-Dehydro-3-deoxy-D-arabino-heptonate 7-phosphate <=> 3-Dehydroquinate + Orthophosphate (R03083, EC 4.2.3.4). Catalysed by 3-dehydroquinate synthase: 105971379.
(3) 3-Dehydroquinate <=> 3-Dehydroshikimate. 3-Dehydroquinate <=> 3-Dehydroshikimate + H2O (R03084, EC 4.2.1.10). Catalysed by 3-dehydroquinate dehydratase / shikimate dehydrogenase: MEE32 (105966502).
(4) 3-Dehydroshikimate <=> Shikimate. Shikimate + NADP+ <=> 3-Dehydroshikimate + NADPH + H+ (R02413, EC 1.1.1.25). Catalysed by 3-dehydroquinate dehydratase / shikimate dehydrogenase: MEE32.
(5) Shikimate <=> Shikimate 3-phosphate. ATP + Shikimate <=> ADP + Shikimate 3-phosphate (R02412, EC 2.7.1.71). Catalysed by shikimate kinase: SK1 (105965219).
(6) Shikimate 3-phosphate <=> 5-O-(1-Carboxyvinyl)-3-phosphoshikimate. Phosphoenolpyruvate + Shikimate 3-phosphate <=> Orthophosphate + 5-O-(1-Carboxyvinyl)-3-phosphoshikimate (R03460, EC 2.5.1.19). Catalysed by 3-phosphoshikimate 1-carboxyvinyltransferase: 105963701.
(7) 5-O-(1-Carboxyvinyl)-3-phosphoshikimate <=> Chorismate. 5-O-(1-Carboxyvinyl)-3-phosphoshikimate <=> Chorismate + Orthophosphate (R01714, EC 4.2.3.5). Catalysed by chorismate synthase: 105955681, 105955683.

[Castasterone biosynthesis, plants, campesterol => castasterone (module M00371, complete in this genome)]
(1) Campesterol <=> 22alpha-Hydroxy-campesterol. Campesterol + Oxygen + [Reduced NADPH---hemoprotein reductase] <=> 22alpha-Hydroxy-campesterol + [Oxidized NADPH---hemoprotein reductase] + H2O (R07445, EC 1.14.14.178). Catalysed by steroid 22S-hydroxylase: DWF4 (105954961); steroid 22S-hydroxylase: CYP724A1 (105970780), 105976276.
(2) 22alpha-Hydroxy-campesterol <=> (22S)-22-Hydroxycampest-4-en-3-one. 22alpha-Hydroxy-campesterol + [Reduced NADPH---hemoprotein reductase] + Oxygen <=> (22S)-22-Hydroxycampest-4-en-3-one + [Oxidized NADPH---hemoprotein reductase] + 2 H2O (R07446, EC 1.14.19.79). Catalysed by 3beta,22alpha-dihydroxysteroid 3-dehydrogenase: CPD (105977877).
(3) (22S)-22-Hydroxycampest-4-en-3-one <=> 22alpha-Hydroxy-5alpha-campestan-3-one. (22S)-22-Hydroxycampest-4-en-3-one + NADPH + H+ <=> 22alpha-Hydroxy-5alpha-campestan-3-one + NADP+ (R07447, EC 1.3.1.22). Catalysed by steroid 5-alpha-reductase: DET2 (105953034).
(4) 22alpha-Hydroxy-5alpha-campestan-3-one <=> 3-Dehydro-6-deoxoteasterone. 22alpha-Hydroxy-5alpha-campestan-3-one + [Reduced NADPH---hemoprotein reductase] + Oxygen <=> 3-Dehydro-6-deoxoteasterone + [Oxidized NADPH---hemoprotein reductase] + H2O (R07791, EC 1.14.14.147). Catalysed by 3-epi-6-deoxocathasterone 23-monooxygenase: ROT3 (105965330); 3-epi-6-deoxocathasterone 23-monooxygenase: CYP90D1 (105975773).
(5) 3-Dehydro-6-deoxoteasterone => 6-Deoxotyphasterol. Reaction R07473. No gene is listed for this step.
(6) 6-Deoxotyphasterol <=> 6-Deoxocastasterone. 6-Deoxotyphasterol + NADPH + H+ + Oxygen <=> 6-Deoxocastasterone + NADP+ + H2O (R07474, EC 1.14.-.-). Catalysed by typhasterol/6-deoxotyphasterol 2alpha-hydroxylase: 105976033.
(7) 6-Deoxocastasterone <=> 6alpha-Hydroxycastasterone. 6-Deoxocastasterone + Oxygen + [Reduced NADPH---hemoprotein reductase] <=> 6alpha-Hydroxycastasterone + H2O + [Oxidized NADPH---hemoprotein reductase] (R07450, EC 1.14.14.179). Catalysed by brassinosteroid 6-oxygenase: 105952596, 105971548.
(8) 6alpha-Hydroxycastasterone <=> Castasterone. 6alpha-Hydroxycastasterone + Oxygen + [Reduced NADPH---hemoprotein reductase] <=> Castasterone + 2 H2O + [Oxidized NADPH---hemoprotein reductase] (R07451, EC 1.14.14.179). Catalysed by brassinosteroid 6-oxygenase: 105952596, 105971548.

[C5 isoprenoid biosynthesis, mevalonate pathway (module M00095, complete in this genome)]
(1) Acetyl-CoA <=> Acetoacetyl-CoA. 2 Acetyl-CoA <=> CoA + Acetoacetyl-CoA (R00238, EC 2.3.1.16, 2.3.1.9). Catalysed by acetyl-CoA C-acetyltransferase: ACAT2 (105951914), AACT1 (105969066); acetyl-CoA acyltransferase 1: 105950175, PKT4.
(2) Acetoacetyl-CoA + Acetyl-CoA <=> (S)-3-Hydroxy-3-methylglutaryl-CoA. (S)-3-Hydroxy-3-methylglutaryl-CoA + CoA <=> Acetyl-CoA + H2O + Acetoacetyl-CoA (R01978, EC 2.3.3.10). Catalysed by hydroxymethylglutaryl-CoA synthase: HMGS (105956193).
(3) (S)-3-Hydroxy-3-methylglutaryl-CoA <=> (R)-Mevalonate. (R)-Mevalonate + CoA + 2 NADP+ <=> (S)-3-Hydroxy-3-methylglutaryl-CoA + 2 NADPH + 2 H+ (R02082, EC 1.1.1.34). Catalysed by hydroxymethylglutaryl-CoA reductase (NADPH): 105953664, HMG2 (105954672), HMG1 (105959439).
(4) (R)-Mevalonate <=> (R)-5-Phosphomevalonate. ATP + (R)-Mevalonate <=> ADP + (R)-5-Phosphomevalonate (R02245, EC 2.7.1.36). Catalysed by mevalonate kinase: MK (105960785).
(5) (R)-5-Phosphomevalonate <=> (R)-5-Diphosphomevalonate. ATP + (R)-5-Phosphomevalonate <=> ADP + (R)-5-Diphosphomevalonate (R03245, EC 2.7.4.2). Catalysed by phosphomevalonate kinase: 105967216, 105973737.
(6) (R)-5-Diphosphomevalonate <=> Isopentenyl diphosphate. ATP + (R)-5-Diphosphomevalonate <=> ADP + Orthophosphate + Isopentenyl diphosphate + CO2 (R01121, EC 4.1.1.33). Catalysed by diphosphomevalonate decarboxylase: 105977626.
(7) Isopentenyl diphosphate <=> Dimethylallyl diphosphate. Reaction R01123 (105955432, 105955607), as in step 8 of module M00096.

[Glyoxylate cycle (module M00012, complete in this genome)]
(1) Acetyl-CoA + Oxaloacetate <=> Citrate. Citrate + CoA <=> Acetyl-CoA + H2O + Oxaloacetate (R00351, EC 2.3.3.1). Catalysed by citrate synthase: ATCS (105952411), 105964337, 105973858.
(2) Citrate <=> cis-Aconitate. Citrate <=> cis-Aconitate + H2O (R01325, EC 4.2.1.3). Catalysed by aconitate hydratase: 105968585, 105972050.
(3) cis-Aconitate <=> Isocitrate. Isocitrate <=> cis-Aconitate + H2O (R01900, EC 4.2.1.3). Catalysed by aconitate hydratase: 105968585, 105972050.
(4) Isocitrate <=> Glyoxylate. Isocitrate <=> Succinate + Glyoxylate (R00479, EC 4.1.3.1). Catalysed by isocitrate/methylisocitrate lyase: ICL (105972101).
(5) Acetyl-CoA + Glyoxylate <=> (S)-Malate. (S)-Malate + CoA <=> Acetyl-CoA + H2O + Glyoxylate (R00472, EC 2.3.3.9). Catalysed by malate synthase: MLS (105974149).
(6) (S)-Malate <=> Oxaloacetate. (S)-Malate + NAD+ <=> Oxaloacetate + NADH + H+ (R00342, EC 1.1.1.37). Catalysed by malate dehydrogenase: 105949824, 105952477, 105963043; malate dehydrogenase: 105956097, 105959766, MDH (105972565), 105973771.

[Threonine biosynthesis, aspartate => homoserine => threonine (module M00018, complete in this genome)]
(1) L-Aspartate <=> 4-Phospho-L-aspartate. Reaction R00480 (105961074, 105968151, 105974279), as in step 1 of module M00527.
(2) 4-Phospho-L-aspartate <=> L-Aspartate 4-semialdehyde. Reaction R02291 (105966119), as in step 2 of module M00527.
(3) L-Aspartate 4-semialdehyde <=> L-Homoserine. L-Homoserine + NAD+ <=> L-Aspartate 4-semialdehyde + NADH + H+ (R01773, EC 1.1.1.3). Catalysed by bifunctional aspartokinase / homoserine dehydrogenase 1: 105974279. Alternatively: L-Homoserine + NADP+ <=> L-Aspartate 4-semialdehyde + NADPH + H+ (R01775, EC 1.1.1.3). Catalysed by bifunctional aspartokinase / homoserine dehydrogenase 1: 105974279.
(4) L-Homoserine <=> O-Phospho-L-homoserine. ATP + L-Homoserine <=> ADP + O-Phospho-L-homoserine (R01771, EC 2.7.1.39). Catalysed by homoserine kinase: HSK (105962553).
(5) O-Phospho-L-homoserine <=> L-Threonine. O-Phospho-L-homoserine + H2O <=> L-Threonine + Orthophosphate (R01466, EC 4.2.3.1). Catalysed by threonine synthase: 105968130, 105975874.

[Flavanone biosynthesis, phenylalanine => naringenin (module M00137, complete in this genome)]
(1) L-Phenylalanine <=> trans-Cinnamate. Reaction R00697 (105955553, PAL1, 105961230), as in step 1 of module M00039.
(2) trans-Cinnamate <=> 4-Coumarate. Reaction R02253 (105958605, C4H, 105958638, 105958639, 105962128), as in step 2 of module M00039.
(3) 4-Coumarate <=> p-Coumaroyl-CoA. Reaction R01616 (105949110, 105951686, 105952315, ACOS5, 105961041, 105964102, 105972359, 105973719, 105974121, 105975982, 105977563), as in step 4 of module M00039.
(4) p-Coumaroyl-CoA <=> Naringenin chalcone. p-Coumaroyl-CoA + 3 Malonyl-CoA <=> Naringenin chalcone + 4 CoA + 3 CO2 (R01613, EC 2.3.1.74). Catalysed by chalcone synthase: 105950456, 105950466, 105964201, 105964209.
(5) Naringenin chalcone <=> Naringenin. Naringenin <=> Naringenin chalcone (R02446, EC 5.5.1.6). Catalysed by chalcone isomerase: 105954325, 105958343, CHIL (105960386).

[Abscisic acid biosynthesis, plants, 9'-cis-neoxanthin/9-cis-violaxanthin => abscisic acid (module M00372, complete in this genome)]
(1) 9'-cis-Neoxanthin <=> Xanthoxin. 9'-cis-Neoxanthin + Oxygen <=> Xanthoxin + C25-Allenic-apo-aldehyde (R06952, EC 1.13.11.51). Catalysed by 9-cis-epoxycarotenoid dioxygenase: 105948602, 105948640, NCED6 (105950719), 105957101, 105957865, 105957866, 105957949, NCED5 (105962473), 105962860, 105966981, 105966982, 105966984, 105966985, 105967147, 105970458, 105970629, 105971231, 105971233, 105971302.
(2) New starting compound: 9-cis-Violaxanthin <=> Xanthoxin. 9-cis-Violaxanthin + Oxygen <=> Xanthoxin + C25-Epoxy-apo-aldehyde (R06953, EC 1.13.11.51). Catalysed by 9-cis-epoxycarotenoid dioxygenase: 105948602, 105948640, NCED6, 105957101, 105957865, 105957866, 105957949, NCED5, 105962860, 105966981, 105966982, 105966984, 105966985, 105967147, 105970458, 105970629, 105971231, 105971233, 105971302.
(3) Xanthoxin <=> Abscisic aldehyde. Xanthoxin + NAD+ <=> Abscisic aldehyde + NADH + H+ (R06954, EC 1.1.1.288). Catalysed by xanthoxin dehydrogenase: 105951798, 105957017.
(4) Abscisic aldehyde <=> Abscisate. Abscisic aldehyde + H2O + Oxygen <=> Abscisate + Hydrogen peroxide (R06957, EC 1.2.3.14). Catalysed by abscisic-aldehyde oxidase: 105956145, 105969475.

[Leucine biosynthesis, 2-oxoisovalerate => 2-oxoisocaproate (module M00432, complete in this genome)]
(1) 3-Methyl-2-oxobutanoic acid + Acetyl-CoA <=> alpha-Isopropylmalate. alpha-Isopropylmalate + CoA <=> Acetyl-CoA + 3-Methyl-2-oxobutanoic acid + H2O (R01213, EC 2.3.3.13). Catalysed by 2-isopropylmalate synthase: 105970728.
(2) alpha-Isopropylmalate <=> (2R,3S)-3-Isopropylmalate. alpha-Isopropylmalate <=> 2-Isopropylmaleate + H2O (R03968, EC 4.2.1.33). Catalysed by 3-isopropylmalate/(R)-2-methylmalate dehydratase large subunit: IIL1 (105950133); 3-isopropylmalate/(R)-2-methylmalate dehydratase small subunit: 105948664. Then: (2R,3S)-3-Isopropylmalate <=> 2-Isopropylmaleate + H2O (R04001, EC 4.2.1.33). Catalysed by 3-isopropylmalate/(R)-2-methylmalate dehydratase large subunit: IIL1; 3-isopropylmalate/(R)-2-methylmalate dehydratase small subunit: 105948664.
(3) (2R,3S)-3-Isopropylmalate => 4-Methyl-2-oxopentanoate. (2R,3S)-3-Isopropylmalate + NAD+ <=> (2S)-2-Isopropyl-3-oxosuccinate + NADH + H+ (R04426, EC 1.1.1.85). Catalysed by 3-isopropylmalate dehydrogenase: IMD2 (105975978). Then: 4-Methyl-2-oxopentanoate + CO2 <=> (2S)-2-Isopropyl-3-oxosuccinate (R01652). Non-enzymatic.

[Lutein biosynthesis, plants, lycopene => lutein (module M01040, complete in this genome)]
(1) Lycopene <=> delta-Carotene (R06963, EC 5.5.1.18). Catalysed by lycopene epsilon-cyclase: LUT2 (105968091).
(2) delta-Carotene <=> alpha-Carotene (R06962, EC 5.5.1.19). Catalysed by lycopene beta-cyclase: LYC (105949322).
(3) alpha-Carotene <=> Zeinoxanthin. alpha-Carotene + 2 Reduced ferredoxin + H+ + Oxygen <=> Zeinoxanthin + 2 Oxidized ferredoxin + H2O (R07530, EC 1.14.15.24, 1.14.-.-). Catalysed by beta-carotene 3-hydroxylase: 105971900, 105977848; beta-ring hydroxylase: CYP97A3 (105955478).
(4) Zeinoxanthin <=> Lutein. Zeinoxanthin + [Reduced NADPH---hemoprotein reductase] + Oxygen <=> Lutein + [Oxidized NADPH---hemoprotein reductase] + H2O (R07531, EC 1.14.14.158). Catalysed by carotenoid epsilon hydroxylase: LUT1 (105952850).

[Xanthophyll cycle (module M01046, complete in this genome)]
(1) Violaxanthin <=> Antheraxanthin. Violaxanthin + Ascorbate <=> Antheraxanthin + Dehydroascorbate + H2O (R07178, EC 1.23.5.1). Catalysed by violaxanthin de-epoxidase: NPQ1 (105955482).
(2) Antheraxanthin <=> Zeaxanthin. Antheraxanthin + Ascorbate <=> Zeaxanthin + Dehydroascorbate + H2O (R07179, EC 1.23.5.1). Catalysed by violaxanthin de-epoxidase: NPQ1.
(3) Zeaxanthin <=> Antheraxanthin. Zeaxanthin + 2 Reduced ferredoxin + 2 H+ + Oxygen <=> Antheraxanthin + 2 Oxidized ferredoxin + H2O (R06946, EC 1.14.15.21). Catalysed by zeaxanthin epoxidase: 105955898, 105969527, ABA1 (105972925).
(4) Antheraxanthin <=> Violaxanthin. Antheraxanthin + 2 Reduced ferredoxin + 2 H+ + Oxygen <=> Violaxanthin + 2 Oxidized ferredoxin + H2O (R06947, EC 1.14.15.21). Catalysed by zeaxanthin epoxidase: 105955898, 105969527, ABA1.

[Zeaxanthin biosynthesis, lycopene => beta-carotene => zeaxanthin (module M01045, complete in this genome)]
(1) Lycopene <=> gamma-Carotene (R05341, EC 5.5.1.19). Catalysed by lycopene beta-cyclase: LYC.
(2) gamma-Carotene <=> beta-Carotene (R03824, EC 5.5.1.19). Catalysed by lycopene beta-cyclase: LYC.
(3) beta-Carotene <=> beta-Cryptoxanthin. beta-Carotene + 2 Reduced ferredoxin + H+ + Oxygen <=> beta-Cryptoxanthin + 2 Oxidized ferredoxin + H2O (R07558, EC 1.14.15.24, 1.14.-.-). Catalysed by beta-carotene 3-hydroxylase: 105971900, 105977848; beta-ring hydroxylase: CYP97A3.
(4) beta-Cryptoxanthin <=> Zeaxanthin. beta-Cryptoxanthin + 2 Reduced ferredoxin + H+ + Oxygen <=> Zeaxanthin + 2 Oxidized ferredoxin + H2O (R07559, EC 1.14.15.24, 1.14.-.-). Catalysed by beta-carotene 3-hydroxylase: 105971900, 105977848; beta-ring hydroxylase: CYP97A3.

[Ethylene biosynthesis, methionine => ethylene (module M00368, complete in this genome)]
(1) L-Methionine <=> S-Adenosyl-L-methionine. Orthophosphate + Diphosphate + S-Adenosyl-L-methionine <=> ATP + L-Methionine + H2O (R00177, EC 2.5.1.6). Catalysed by S-adenosylmethionine synthetase: 105956706, 105959110, MAT3 (105966319), 105978159.
(2) S-Adenosyl-L-methionine <=> 1-Aminocyclopropane-1-carboxylate. S-Adenosyl-L-methionine <=> 1-Aminocyclopropane-1-carboxylate + 5'-Methylthioadenosine (R00179, EC 4.4.1.14). Catalysed by 1-aminocyclopropane-1-carboxylate synthase: 105952698, 105953451, 105958911, 105965418, 105975860; 1-aminocyclopropane-1-carboxylate synthase 1/2/6: 105964048, 105973667, 105973822.
(3) 1-Aminocyclopropane-1-carboxylate <=> Ethylene. 1-Aminocyclopropane-1-carboxylate + Ascorbate + Oxygen <=> Ethylene + Cyanide ion + Dehydroascorbate + CO2 + 2 H2O (R07214, EC 1.14.17.4). Catalysed by aminocyclopropanecarboxylate oxidase: 105962208, 105963449, ACO1 (105968528), EFE (105968771), 105969222, 105972927.

[C10-C20 isoprenoid biosynthesis, bacteria (module M00364, complete in this genome)]
(1) Dimethylallyl diphosphate + Isopentenyl diphosphate <=> Geranyl diphosphate. Dimethylallyl diphosphate + Isopentenyl diphosphate <=> Diphosphate + Geranyl diphosphate (R01658, EC 2.5.1.1). Catalysed by farnesyl diphosphate synthase: 105962093, 105969547; geranylgeranyl diphosphate synthase, type II: GGR (105954651), 105959454, 105965657, 105968571, 105974436, 105974444; geranyl diphosphate synthase: GPS1 (105966593).
(2) Geranyl diphosphate + Isopentenyl diphosphate <=> trans,trans-Farnesyl diphosphate. Geranyl diphosphate + Isopentenyl diphosphate <=> Diphosphate + trans,trans-Farnesyl diphosphate (R02003, EC 2.5.1.10). Catalysed by farnesyl diphosphate synthase: 105962093, 105969547; geranylgeranyl diphosphate synthase, type II: GGR, 105959454, 105965657, 105968571, 105974436, 105974444.
(3) trans,trans-Farnesyl diphosphate + Isopentenyl diphosphate <=> Geranylgeranyl diphosphate. trans,trans-Farnesyl diphosphate + Isopentenyl diphosphate <=> Diphosphate + Geranylgeranyl diphosphate (R02061, EC 2.5.1.29). Catalysed by geranylgeranyl diphosphate synthase, type II: GGR, 105959454, 105965657, 105968571, 105974436, 105974444.

[Tyrosine biosynthesis, chorismate => arogenate => tyrosine (module M00040, complete in this genome)]
(1) Chorismate <=> Prephenate (R01715, EC 5.4.99.5). Catalysed by chorismate mutase: 105960939, 105970963, CM2 (105975377).
(2) Prephenate <=> L-Arogenate. Oxaloacetate + L-Arogenate <=> L-Aspartate + Prephenate (R01731, EC 2.6.1.78). Catalysed by bifunctional aspartate aminotransferase and glutamate/aspartate-prephenate aminotransferase: 105965191, 105973105.
(3) L-Arogenate <=> L-Tyrosine. L-Arogenate + NADP+ <=> L-Tyrosine + CO2 + NADPH + H+ (R00733, EC 1.3.1.78). Catalysed by arogenate dehydrogenase (NADP+), plant: 105960662, 105977769.

[Flavonoid biosynthesis, naringenin => pelargonidin (module M00138, complete in this genome)]
(1) Naringenin <=> Dihydrokaempferol. Naringenin + 2-Oxoglutarate + Oxygen <=> Dihydrokaempferol + Succinate + CO2 (R02444, EC 1.14.11.9). Catalysed by naringenin 3-dioxygenase: 105956424, 105959582.
(2) Dihydrokaempferol <=> cis-3,4-Leucopelargonidin. cis-3,4-Leucopelargonidin + NADP+ <=> Dihydrokaempferol + NADPH + H+ (R03123, EC 1.1.1.219). Catalysed by bifunctional dihydroflavonol 4-reductase/flavanone 4-reductase: 105965285.
(3) cis-3,4-Leucopelargonidin <=> Pelargonidin. cis-3,4-Leucopelargonidin + 2-Oxoglutarate + Oxygen <=> Pelargonidin + Succinate + CO2 + 2 H2O (R04276, EC 1.14.20.4). Catalysed by anthocyanidin synthase: LDOX (105967384).

[Cysteine biosynthesis, serine => cysteine (module M00021, complete in this genome)]
(1) L-Serine <=> O-Acetyl-L-serine. L-Serine + Acetyl-CoA <=> O-Acetyl-L-serine + CoA (R00586, EC 2.3.1.30). Catalysed by serine O-acetyltransferase: 105962069, 105965556, 105968985, 105969096, 105969215.
(2) O-Acetyl-L-serine + Hydrogen sulfide <=> L-Cysteine. O-Acetyl-L-serine + Hydrogen sulfide <=> L-Cysteine + Acetate (R00897, EC 2.5.1.47). Catalysed by cysteine synthase: 105953319, 105953965, OASB (105959495), 105968889; L-3-cyanoalanine synthase/ cysteine synthase: CYSC1 (105963830).

[Plastoquinone biosynthesis, homogentisate + solanesyl-PP => plastoquinol (module M00933, complete in this genome)]
(1) Homogentisate + all-trans-Nonaprenyl diphosphate <=> 2-Methyl-6-solanyl-1,4-benzoquinol. Homogentisate + all-trans-Nonaprenyl diphosphate <=> 2-Methyl-6-solanyl-1,4-benzoquinol + Diphosphate + CO2 (R08782, EC 2.5.1.117). Catalysed by homogentisate solanesyltransferase: 105955266.
(2) 2-Methyl-6-solanyl-1,4-benzoquinol <=> Plastoquinol-9. S-Adenosyl-L-methionine + 2-Methyl-6-solanyl-1,4-benzoquinol <=> S-Adenosyl-L-homocysteine + Plastoquinol-9 (R10709, EC 2.1.1.295). Catalysed by MPBQ/MSBQ methyltransferase: APG1.

[Photorespiration (module M00532, partly present)]
(1) D-Ribulose 1,5-bisphosphate <=> 2-Phosphoglycolate + 3-Phospho-D-glycerate. D-Ribulose 1,5-bisphosphate + Oxygen <=> 3-Phospho-D-glycerate + 2-Phosphoglycolate (R03140, EC 4.1.1.39). Catalysed by ribulose-bisphosphate carboxylase small chain: 105957210, 105957213, 105958144, 105962755, 105975325.
(2) 2-Phosphoglycolate <=> Glycolate. 2-Phosphoglycolate + H2O <=> Glycolate + Orthophosphate (R01334, EC 3.1.3.18). Catalysed by phosphoglycolate phosphatase: 105955624, PGLP2 (105960760).
(3) Glycolate + Oxygen <=> Glyoxylate + Hydrogen peroxide (R00475, EC 1.1.3.15). Catalysed by (S)-2-hydroxy-acid oxidase: 105957108, 105957109, GOX3 (105962474), 105975694.
(4) Hydrogen peroxide <=> Oxygen. 2 Hydrogen peroxide <=> Oxygen + 2 H2O (R00009, EC 1.11.1.6). Catalysed by catalase: 105959415, 105965917.
(5) From the product of step 3: Glyoxylate + L-Glutamate <=> 2-Oxoglutarate + Glycine. Glycine + 2-Oxoglutarate <=> Glyoxylate + L-Glutamate (R00372, EC 2.6.1.4, 2.6.1.44). Catalysed by alanine-glyoxylate transaminase / (R)-3-amino-2-methylpropionate-pyruvate transaminase: 105953158, 105960066, AGT2 (105973061); alanine-glyoxylate transaminase / serine-glyoxylate transaminase / serine-pyruvate transaminase: AGT (105958670); glutamate--glyoxylate aminotransferase: 105968054.
- Alternative to step 5: Glyoxylate => Glycine. L-Alanine + Glyoxylate <=> Pyruvate + Glycine (R00369, EC 2.6.1.44). Catalysed by alanine-glyoxylate transaminase / (R)-3-amino-2-methylpropionate-pyruvate transaminase: 105953158, 105960066, AGT2; alanine-glyoxylate transaminase / serine-glyoxylate transaminase / serine-pyruvate transaminase: AGT; glutamate--glyoxylate aminotransferase: 105968054.
(6) Glycine <=> L-Serine. 5,10-Methylenetetrahydrofolate + Glycine + H2O <=> Tetrahydrofolate + L-Serine (R00945, EC 2.1.2.1). Catalysed by glycine hydroxymethyltransferase: 105960176, 105963143, 105964521, 105970117, 105972641, 105973897, SHM3 (105977152).
(7) L-Serine + Glyoxylate <=> Hydroxypyruvate + Glycine (R00588, EC 2.6.1.45). Catalysed by alanine-glyoxylate transaminase / serine-glyoxylate transaminase / serine-pyruvate transaminase: AGT.
(8) Hydroxypyruvate <=> D-Glycerate. D-Glycerate + NAD+ <=> Hydroxypyruvate + NADH + H+ (R01388, EC 1.1.1.29, 1.1.1.81). Catalysed by glycerate dehydrogenase: HPR (105954642); glyoxylate/hydroxypyruvate reductase: 105956205, 105975670. Alternatively: D-Glycerate + NADP+ <=> Hydroxypyruvate + NADPH + H+ (R01392, EC 1.1.1.79, 1.1.1.81). Catalysed by glyoxylate/hydroxypyruvate reductase: 105956205, 105975670; glyoxylate/succinic semialdehyde reductase: GLYR1 (105965299), GLYR2 (105969929).
(9) D-Glycerate <=> 3-Phospho-D-glycerate. ATP + D-Glycerate <=> ADP + 3-Phospho-D-glycerate (R01514, EC 2.7.1.31). Catalysed by D-glycerate 3-kinase: 105975859.
(10) From the product of step 7: Glycine <=> Ammonia. Glycine + Tetrahydrofolate + NAD+ <=> 5,10-Methylenetetrahydrofolate + Ammonia + CO2 + NADH + H+ (R01221, EC 1.4.1.27). Catalysed by glycine cleavage system P protein (glycine dehydrogenase): 105967084, GLDP1 (105977204); dihydrolipoyl dehydrogenase: 105949063, 105954684, 105960526, 105962785, 105962813; glycine cleavage system T protein (aminomethyltransferase): 105968758; glycine cleavage system H protein: 105950903, 105975068.

[Siroheme biosynthesis, glutamyl-tRNA => siroheme (module M00846, partly present)]
(1) L-Glutamyl-tRNA(Glu) <=> (S)-4-Amino-5-oxopentanoate. Reaction R04109 (105949671, 105959310, 105972634), as in step 2 of module M00121.
(2) (S)-4-Amino-5-oxopentanoate <=> 5-Aminolevulinate. Reaction R02272 (105960030, 105973847), as in step 3 of module M00121.
(3) 5-Aminolevulinate <=> Porphobilinogen. Reaction R00036 (105974326), as in step 4 of module M00121.
(4) Porphobilinogen <=> Hydroxymethylbilane. Reaction R00084 (105962132, 105968905), as in step 5 of module M00121.
(5) Hydroxymethylbilane <=> Uroporphyrinogen III. Reaction R03165 (105959198, 105971284), as in step 6 of module M00121.
(6) Uroporphyrinogen III <=> Precorrin 2. 2 S-Adenosyl-L-methionine + Uroporphyrinogen III <=> 2 S-Adenosyl-L-homocysteine + Precorrin 2 (R03194, EC 2.1.1.107). Catalysed by uroporphyrin-III C-methyltransferase: UPM1 (105969523).
(7) Precorrin 2 <=> Sirohydrochlorin. Reaction R03947. No gene is listed for this step.
(8) Sirohydrochlorin <=> Siroheme. Siroheme + 2 H+ <=> Fe2+ + Sirohydrochlorin (R02864, EC 4.99.1.4). Catalysed by sirohydrochlorin ferrochelatase: SIRB (105969521).

[Tryptophan biosynthesis, chorismate => tryptophan (module M00023, partly present)]
(1) Chorismate <=> Anthranilate. Chorismate + Ammonia <=> Anthranilate + Pyruvate + H2O (R00985, EC 4.1.3.27). Catalysed by anthranilate synthase component I: 105953621, 105959885; anthranilate synthase component II: 105966194. Alternatively: Chorismate + L-Glutamine <=> Anthranilate + Pyruvate + L-Glutamate (R00986, EC 4.1.3.27). Catalysed by anthranilate synthase component I: 105953621, 105959885; anthranilate synthase component II: 105966194.
(2) Anthranilate <=> N-(5-Phospho-D-ribosyl)anthranilate. N-(5-Phospho-D-ribosyl)anthranilate + Diphosphate <=> Anthranilate + 5-Phospho-alpha-D-ribose 1-diphosphate (R01073, EC 2.4.2.18). Catalysed by anthranilate phosphoribosyltransferase: 105969476, 105975073.
(3) N-(5-Phospho-D-ribosyl)anthranilate <=> 1-(2-Carboxyphenylamino)-1-deoxy-D-ribulose 5-phosphate. Reaction R03509. No gene is listed for this step.
(4) 1-(2-Carboxyphenylamino)-1-deoxy-D-ribulose 5-phosphate <=> Indoleglycerol phosphate. 1-(2-Carboxyphenylamino)-1-deoxy-D-ribulose 5-phosphate <=> Indoleglycerol phosphate + CO2 + H2O (R03508, EC 4.1.1.48). Catalysed by indole-3-glycerol phosphate synthase: 105950518, 105975080.
(5) Indoleglycerol phosphate <=> L-Tryptophan. L-Serine + Indoleglycerol phosphate <=> L-Tryptophan + D-Glyceraldehyde 3-phosphate + H2O (R02722, EC 4.2.1.20). Catalysed by tryptophan synthase alpha chain: 105952667; tryptophan synthase beta chain: 105948814, 105962016, 105968952; tryptophan synthase beta chain: TSBTYPE2 (105971913).

[Ornithine-ammonia cycle (module M00978, partly present)]
(1) Ammonia <=> L-Glutamine. ATP + L-Glutamate + Ammonia <=> ADP + Orthophosphate + L-Glutamine (R00253, EC 6.3.1.2). Catalysed by glutamine synthetase: 105949102, 105958812, 105961498, 105965103, 105972354.
(2) L-Glutamine <=> Carbamoyl phosphate. 2 ATP + L-Glutamine + HCO3- + H2O <=> 2 ADP + Orthophosphate + L-Glutamate + Carbamoyl phosphate (R00575, EC 6.3.5.5). Catalysed by carbamoyl-phosphate synthase large subunit: CARB (105972938); carbamoyl-phosphate synthase small subunit: CARA (105951120).
(3) Carbamoyl phosphate <=> L-Citrulline. Carbamoyl phosphate + L-Ornithine <=> Orthophosphate + L-Citrulline (R01398, EC 2.1.3.3). Catalysed by ornithine carbamoyltransferase: OTC (105962460).
(4) L-Citrulline <=> N-(L-Arginino)succinate. ATP + L-Citrulline + L-Aspartate <=> AMP + Diphosphate + N-(L-Arginino)succinate (R01954, EC 6.3.4.5). Catalysed by argininosuccinate synthase: 105955249, 105956605.
(5) N-(L-Arginino)succinate <=> L-Arginine. N-(L-Arginino)succinate <=> Fumarate + L-Arginine (R01086, EC 4.3.2.1). Catalysed by argininosuccinate lyase: 105967306.
(6) L-Arginine <=> CO2 + Ammonia. Reaction R13308. No gene is listed for this step.

[Pantothenate biosynthesis, valine/L-aspartate => pantothenate (module M00119, partly present)]
(1) L-Valine <=> 3-Methyl-2-oxobutanoic acid. Reaction R01214 (105961569, 105972740, 105973706), as in step 5 of module M00019.
(2) 3-Methyl-2-oxobutanoic acid <=> 2-Dehydropantoate. 5,10-Methylenetetrahydrofolate + 3-Methyl-2-oxobutanoic acid + H2O <=> Tetrahydrofolate + 2-Dehydropantoate (R01226, EC 2.1.2.11). Catalysed by 3-methyl-2-oxobutanoate hydroxymethyltransferase: 105963851.
(3) 2-Dehydropantoate <=> (R)-Pantoate. Reaction R02472. No gene is listed for this step.
(4) New starting compound: L-Aspartate <=> beta-Alanine. L-Aspartate <=> beta-Alanine + CO2 (R00489, EC 4.1.1.15). Catalysed by glutamate decarboxylase: 105950452, 105965109.
(5) (R)-Pantoate + beta-Alanine <=> Pantothenate. ATP + (R)-Pantoate + beta-Alanine <=> AMP + Diphosphate + Pantothenate (R02473, EC 6.3.2.1). Catalysed by pantoate--beta-alanine ligase: 105951417, 105952201.

[Trehalose biosynthesis, D-glucose-1P => trehalose (module M00565, partly present)]
(1) D-Glucose 1-phosphate <=> ADP-glucose. ATP + D-Glucose 1-phosphate <=> Diphosphate + ADP-glucose (R00948, EC 2.7.7.27). Catalysed by glucose-1-phosphate adenylyltransferase: APL1 (105953350), 105957656, APS2 (105959465), ADG1 (105961322), 105966121, 105968428.
(2) ADP-glucose <=> Amylose. ADP-glucose + Amylose <=> ADP + Amylose (R02421, EC 2.4.1.21, 2.4.1.242). Catalysed by starch synthase: SS2 (105961656), SS3 (105968334), SS4 (105968416), 105970801, SS1 (105971640), 105973800; granule-bound starch synthase: GBSS1 (105965111).
(3) Amylose <=> Starch (R02110, EC 2.4.1.18). Catalysed by 1,4-alpha-glucan branching enzyme: SBE2.2 (105960482), EMB2729 (105962042), 105965916.
(4) Starch <=> Maltodextrin. Starch + n H2O <=> (n+1) Maltodextrin (R11261, EC 3.2.1.68). Catalysed by isoamylase: DBE1 (105962558), ISA3 (105966868), ISA1 (105970931).
(5) Maltodextrin <=> 1-alpha-D-[(1->4)-alpha-D-Glucosyl](n-1)-alpha-D-glucopyranoside. Reaction R01824. No gene is listed for this step.
(6) 1-alpha-D-[(1->4)-alpha-D-Glucosyl](n-1)-alpha-D-glucopyranoside <=> alpha,alpha-Trehalose. Reaction R11256. No gene is listed for this step.

[Mugineic acid biosynthesis, methionine => 3-epihydroxymugineic acid (module M00953, partly present)]
(1) L-Methionine <=> S-Adenosyl-L-methionine. Reaction R00177 (105956706, 105959110, MAT3, 105978159), as in step 1 of module M00368.
(2) S-Adenosyl-L-methionine <=> Nicotianamine. 3 S-Adenosyl-L-methionine <=> 3 5'-Methylthioadenosine + Nicotianamine (R00075, EC 2.5.1.43). Catalysed by nicotianamine synthase: 105954593, NAS4 (105958225).
(3) Nicotianamine <=> 3''-Deamino-3''-oxonicotianamine. Reaction R07277. No gene is listed for this step.
(4) 3''-Deamino-3''-oxonicotianamine <=> 2'-Deoxymugineic acid. 2'-Deoxymugineic acid + NAD+ <=> 3''-Deamino-3''-oxonicotianamine + NADH + H+ (R07141, EC 1.1.1.285). Catalysed by 3''-deamino-3''-oxonicotianamine reductase: 105967572, 105975038, 105975400. Alternatively: 2'-Deoxymugineic acid + NADP+ <=> 3''-Deamino-3''-oxonicotianamine + NADPH + H+ (R07142, EC 1.1.1.285). Catalysed by 3''-deamino-3''-oxonicotianamine reductase: 105967572, 105975038, 105975400.
(5) 2'-Deoxymugineic acid <=> Mugineic acid. Reaction R07185. No gene is listed for this step.
(6) Mugineic acid <=> 3-Epihydroxymugineic acid. Reaction R07186. No gene is listed for this step.
(7) From the product of step 4: 2'-Deoxymugineic acid <=> 3-Epihydroxy-2'-deoxymugineic acid. Reaction R07187. No gene is listed for this step.
